mcadre_results (LewisLabUCSD/iCHO3K): Carnitine shuttle
Organism: Homo sapiens
81 reactions and 6 genes.

reaction | equation | compartment | EC | gene rule | PMID
ADRNCPT1: carnitine O-palmitoyltransferase | adrenyl coenzyme A + L-Carnitine → Adrenyl carnitine + CoA | cytosol | - | (CPT1B) or (CPT1B) or (CPT1B) or (CPT1C) or (CPT1A) or (CPT1B) | -
ADRNCRNt: transport into the mitochondria (carnitine) | Adrenyl carnitine [cytosol] → Adrenyl carnitine [mitochondrion] | several | - | (SLC25A20) or (SLC25A20) | -
ADRNCPT2: carnitine transferase | Adrenyl carnitine + CoA → adrenyl coenzyme A + L-Carnitine | mitochondrion | - | CPT2 | -
CSNAT2m: carnitine O-aceyltransferase, mitochondrial | CoA + propionyl-carnitine ⇌ L-Carnitine + Propanoyl-CoA | mitochondrion | - | CRAT | -
ARACHCPT1: carnitine transferase | arachidyl coenzyme A + L-Carnitine → arachidyl carnitine + CoA | cytosol | - | (CPT1B) or (CPT1A) or (CPT1B) or (CPT1B) or (CPT1B) or (CPT1C) | -
ARACHCRNt: transport into the mitochondria (carnitine) | arachidyl carnitine [cytosol] → arachidyl carnitine [mitochondrion] | several | - | SLC25A20 | -
ARACHCPT2: carnitine transferase | arachidyl carnitine + CoA → arachidyl coenzyme A + L-Carnitine | mitochondrion | - | CPT2 | -
C160CPT1: carnitine O-palmitoyltransferase | L-Carnitine + Palmitoyl-CoA (n-C16:0CoA) → CoA + L-Palmitoylcarnitine | cytosol | 2.3.1.21 | (CPT1C) or (CPT1B) or (CPT1A) or (CPT1B) or (CPT1B) or (CPT1B) | -
C160CRNt: C160 transport into the mitochondria | L-Palmitoylcarnitine [cytosol] → L-Palmitoylcarnitine [mitochondrion] | several | - | SLC25A20 | -
C160CPT2: C160 transport into the mitochondria | CoA + L-Palmitoylcarnitine → L-Carnitine + Palmitoyl-CoA (n-C16:0CoA) | mitochondrion | 2.3.1.21 | CPT2 | -
C161CPT1: carnitine O-palmitoyltransferase | L-Carnitine + Hexadecenoyl-CoA (n-C16:1CoA) → CoA + Hexadecenoyl carnitine | cytosol | - | (CPT1B) or (CPT1B) or (CPT1B) or (CPT1C) or (CPT1A) or (CPT1B) | -
C161CRNt: C161 transport into the mitochondria | Hexadecenoyl carnitine [cytosol] → Hexadecenoyl carnitine [mitochondrion] | several | - | SLC25A20 | -
C161CPT2: C161 transport into the mitochondria | CoA + Hexadecenoyl carnitine → L-Carnitine + Hexadecenoyl-CoA (n-C16:1CoA) | mitochondrion | - | CPT2 | -
C161CPT12: carnitine O-palmitoyltransferase | L-Carnitine + trans-Hexadec-2-enoyl-CoA → CoA + trans-Hexadec-2-enoyl carnitine | cytosol | - | (CPT1C) or (CPT1B) or (CPT1B) or (CPT1B) or (CPT1A) or (CPT1B) | -
C161CRN2t: C161 transport into the mitochondria | trans-Hexadec-2-enoyl carnitine [cytosol] → trans-Hexadec-2-enoyl carnitine [mitochondrion] | several | - | SLC25A20 | -
C161CPT22: C161 transport into the mitochondria | CoA + trans-Hexadec-2-enoyl carnitine → L-Carnitine + trans-Hexadec-2-enoyl-CoA | mitochondrion | - | CPT2 | -
C180CPT1: carnitine O-stearoyl transferase | L-Carnitine + Stearoyl-CoA (n-C18:0CoA) → CoA + stearoylcarnitine | cytosol | - | (CPT1B) or (CPT1B) or (CPT1C) or (CPT1B) or (CPT1A) or (CPT1B) | -
C180CRNt: C180 transport into the mitochondria | stearoylcarnitine [cytosol] → stearoylcarnitine [mitochondrion] | several | - | SLC25A20 | -
C180CPT2: carnitine O-stearoyl transferase | CoA + stearoylcarnitine → L-Carnitine + Stearoyl-CoA (n-C18:0CoA) | mitochondrion | - | CPT2 | -
C181CPT1: carnitine octadecenoyl transferase | L-Carnitine + Octadecenoyl-CoA (n-C18:1CoA) → CoA + octadecenoyl carnitine | cytosol | - | (CPT1C) or (CPT1B) or (CPT1A) or (CPT1B) or (CPT1B) or (CPT1B) | -
C181CRNt: C181 transport into the mitochondria | octadecenoyl carnitine [cytosol] → octadecenoyl carnitine [mitochondrion] | several | - | SLC25A20 | -
C181CPT2: carnitine octadecenoyl transferase | CoA + octadecenoyl carnitine → L-Carnitine + Octadecenoyl-CoA (n-C18:1CoA) | mitochondrion | - | CPT2 | -
C204CPT1: carnitine C20:4 transferase | C20:4-CoA + L-Carnitine → C20:4 carnitine + CoA | cytosol | - | (CPT1A) or (CPT1B) or (CPT1B) or (CPT1B) or (CPT1B) or (CPT1C) | -
C204CRNt: arachidonic acid transport into the mitochondria | C20:4 carnitine [cytosol] → C20:4 carnitine [mitochondrion] | several | - | - | -
C204CPT2: arachidonic acid transport into the mitochondria | C20:4 carnitine + CoA → C20:4-CoA + L-Carnitine | mitochondrion | - | CPT2 | -
C226CPT1: carnitine C22:6 transferase | cervonyl coenzyme A + L-Carnitine → cervonyl carnitine + CoA | cytosol | - | (CPT1C) or (CPT1B) or (CPT1A) or (CPT1B) or (CPT1B) or (CPT1B) | -
C226CRNt: C226 transport into the mitochondria | cervonyl carnitine [cytosol] → cervonyl carnitine [mitochondrion] | several | - | - | -
C226CPT2: C226 transport into the mitochondria | cervonyl carnitine + CoA → cervonyl coenzyme A + L-Carnitine | mitochondrion | - | CPT2 | -
CSNAT3x: carnitine O-aceyltransferase, peroxisomal | L-Carnitine + Propanoyl-CoA ⇌ CoA + propionyl-carnitine | peroxisome | - | CRAT | -
DCSPTN1CPT1: carnitine O-palmitoyltransferase | L-Carnitine + docosa-4,7,10,13,16-pentaenoyl coenzyme A → CoA + docosa-4,7,10,13,16-pentaenoyl carnitine | cytosol | - | (CPT1B) or (CPT1B) or (CPT1B) or (CPT1C) or (CPT1A) or (CPT1B) | -
DCSPTN1CRNt: transport into the mitochondria (carnitine) | docosa-4,7,10,13,16-pentaenoyl carnitine [cytosol] → docosa-4,7,10,13,16-pentaenoyl carnitine [mitochondrion] | several | - | SLC25A20 | -
DCSPTN1CPT2: carnitine transferase | CoA + docosa-4,7,10,13,16-pentaenoyl carnitine → L-Carnitine + docosa-4,7,10,13,16-pentaenoyl coenzyme A | mitochondrion | - | CPT2 | -
DLNLCGCPT1: carnitine O-palmitoyltransferase | L-Carnitine + dihomo-gamma-linolenyl coenzyme A → CoA + dihomo-gamma-linolenyl carnitine | cytosol | - | (CPT1B) or (CPT1B) or (CPT1B) or (CPT1C) or (CPT1A) or (CPT1B) | -
DLNLCGCRNt: transport into the mitochondria (carnitine) | dihomo-gamma-linolenyl carnitine [cytosol] → dihomo-gamma-linolenyl carnitine [mitochondrion] | several | - | SLC25A20 | -
DLNLCGCPT2: carnitine transferase | CoA + dihomo-gamma-linolenyl carnitine → L-Carnitine + dihomo-gamma-linolenyl coenzyme A | mitochondrion | - | CPT2 | -
EICOSTETCPT1: carnitine O-palmitoyltransferase | L-Carnitine + eicosatetranoyl coenzyme A → CoA + Eicosatetranoyl carnitine | cytosol | - | (CPT1B) or (CPT1B) or (CPT1B) or (CPT1C) or (CPT1A) or (CPT1B) | -
EICOSTETCRNt: transport into the mitochondria (carnitine) | Eicosatetranoyl carnitine [cytosol] → Eicosatetranoyl carnitine [mitochondrion] | several | - | SLC25A20 | -
EICOSTETCPT2: carnitine transferase | CoA + Eicosatetranoyl carnitine → L-Carnitine + eicosatetranoyl coenzyme A | mitochondrion | - | CPT2 | -
ELAIDCPT1: carnitine O-palmitoyltransferase | L-Carnitine + trans-Octadec-2-enoyl-CoA → CoA + Elaidic carnitine | cytosol | - | (CPT1B) or (CPT1B) or (CPT1B) or (CPT1C) or (CPT1A) or (CPT1B) | -
ELAIDCRNt: transport into the mitochondria (carnitine) | Elaidic carnitine [cytosol] → Elaidic carnitine [mitochondrion] | several | - | SLC25A20 | -
ELAIDCPT2: carnitine transferase | CoA + Elaidic carnitine → L-Carnitine + trans-Octadec-2-enoyl-CoA | mitochondrion | - | CPT2 | -
HPDCACRNCPT1: carnitine fatty-acyl transferase | L-Carnitine + heptadecanoyl coa → CoA + heptadecanoyl carnitine | cytosol | - | (CPT1B) or (CPT1B) or (CPT1A) or (CPT1C) or (CPT1B) | -
HPDCACRNt: heptadecanoate transport into the mitochondria | heptadecanoyl carnitine [cytosol] → heptadecanoyl carnitine [mitochondrion] | several | - | SLC25A20 | -
HPDCACRNCPT2: heptadecanoate transport into the mitochondria | CoA + heptadecanoyl carnitine → L-Carnitine + heptadecanoyl coa | mitochondrion | - | CPT2 | -
LNELDCCPT1: carnitine O-palmitoyltransferase | L-Carnitine + linoelaidyl coenzyme A → CoA + Linoelaidyl carnitine | cytosol | - | (CPT1B) or (CPT1B) or (CPT1B) or (CPT1C) or (CPT1A) or (CPT1B) | -
LNELDCCRNt: transport into the mitochondria (carnitine) | Linoelaidyl carnitine [cytosol] → Linoelaidyl carnitine [mitochondrion] | several | - | SLC25A20 | -
LNELDCCPT2: carnitine transferase | CoA + Linoelaidyl carnitine → L-Carnitine + linoelaidyl coenzyme A | mitochondrion | - | CPT2 | -
LNLCCPT1: carnitine O-palmitoyltransferase | L-Carnitine + linoleic coenzyme A → CoA + Linoleyl carnitine | cytosol | - | (CPT1B) or (CPT1B) or (CPT1B) or (CPT1C) or (CPT1A) or (CPT1B) | -
LNLCCRNt: transport into the mitochondria (carnitine) | Linoleyl carnitine [cytosol] → Linoleyl carnitine [mitochondrion] | several | - | SLC25A20 | -
LNLCCPT2: carnitine transferase | CoA + Linoleyl carnitine → L-Carnitine + linoleic coenzyme A | mitochondrion | - | CPT2 | -
LNLNCACPT1: carnitine O-palmitoyltransferase | L-Carnitine + alpha-Linolenoyl-CoA → CoA + alpha-linolenyl carnitine | cytosol | - | (CPT1B) or (CPT1B) or (CPT1B) or (CPT1C) or (CPT1A) or (CPT1B) | -
LNLNCACRNt: transport into the mitochondria (carnitine) | alpha-linolenyl carnitine [cytosol] → alpha-linolenyl carnitine [mitochondrion] | several | - | SLC25A20 | -
LNLNCACPT2: carnitine transferase | CoA + alpha-linolenyl carnitine → L-Carnitine + alpha-Linolenoyl-CoA | mitochondrion | - | CPT2 | -
LNLNCGCPT1: carnitine O-palmitoyltransferase | L-Carnitine + gamma-linolenoyl-CoA → CoA + gamma-linolenyl carnitine | cytosol | - | (CPT1B) or (CPT1B) or (CPT1B) or (CPT1C) or (CPT1A) or (CPT1B) | -
LNLNCGCRNt: transport into the mitochondria (carnitine) | gamma-linolenyl carnitine [cytosol] → gamma-linolenyl carnitine [mitochondrion] | several | - | SLC25A20 | -
LNLNCGCPT2: carnitine transferase | CoA + gamma-linolenyl carnitine → L-Carnitine + gamma-linolenoyl-CoA | mitochondrion | - | CPT2 | -
PCRNtm: transport into the mitochondria from cytosol (carnitine) | propionyl-carnitine [cytosol] → propionyl-carnitine [mitochondrion] | several | - | - | -
PTDCACRNCPT1: carnitine fatty-acyl transferase | L-Carnitine + pentadecanoyl Coenzyme A → CoA + pendtadenoyl carnitine | cytosol | - | (CPT1B) or (CPT1B) or (CPT1B) or (CPT1A) or (CPT1C) or (CPT1B) | -
PTDCACRNt: pentadecanoate transport into the mitochondria | pendtadenoyl carnitine [cytosol] → pendtadenoyl carnitine [mitochondrion] | several | - | SLC25A20 | -
PTDCACRNCPT2: pentadecanoate transport into the mitochondria | CoA + pendtadenoyl carnitine → L-Carnitine + pentadecanoyl Coenzyme A | mitochondrion | - | CPT2 | -
RTOTAL2CRNCPT1: carnitine fatty-acyl transferase | R total 2 coenzyme A + L-Carnitine → R total 2 carnitine + CoA | cytosol | - | (CPT1B) or (CPT1B) or (CPT1B) or (CPT1A) or (CPT1C) or (CPT1B) | -
RTOTAL2CRNt: R group transport into the mitochondria | R total 2 carnitine [cytosol] → R total 2 carnitine [mitochondrion] | several | - | SLC25A20 | -
RTOTAL2CRNCPT2: R group transport into the mitochondria | R total 2 carnitine + CoA → R total 2 coenzyme A + L-Carnitine | mitochondrion | - | CPT2 | -
RTOTAL3CRNCPT1: carnitine fatty-acyl transferase | R total 3 Coenzyme A + L-Carnitine → R total 3 carnitine + CoA | cytosol | - | (CPT1B) or (CPT1B) or (CPT1B) or (CPT1A) or (CPT1C) or (CPT1B) | -
RTOTAL3CRNt: R group transport into the mitochondria | R total 3 carnitine [cytosol] → R total 3 carnitine [mitochondrion] | several | - | SLC25A20 | -
RTOTAL3CRNCPT2: R group transport into the mitochondria | R total 3 carnitine + CoA → R total 3 Coenzyme A + L-Carnitine | mitochondrion | - | CPT2 | -
RTOTALCRNCPT1: carnitine fatty-acyl transferase | R total Coenzyme A + L-Carnitine → R total carnitine + CoA | cytosol | - | (CPT1B) or (CPT1B) or (CPT1B) or (CPT1A) or (CPT1C) or (CPT1B) | -
RTOTALCRNt: R group transport into the mitochondria | R total carnitine [cytosol] → R total carnitine [mitochondrion] | several | - | SLC25A20 | -
RTOTALCRNCPT2: R group transport into the mitochondria | R total carnitine + CoA → R total Coenzyme A + L-Carnitine | mitochondrion | - | CPT2 | -
STRDNCCPT1: carnitine O-palmitoyltransferase | L-Carnitine + stearidonyl coenzyme A → CoA + stearidonyl carnitine | cytosol | - | (CPT1B) or (CPT1B) or (CPT1B) or (CPT1C) or (CPT1A) or (CPT1B) | -
STRDNCCRNt: transport into the mitochondria (carnitine) | stearidonyl carnitine [cytosol] → stearidonyl carnitine [mitochondrion] | several | - | SLC25A20 | -
STRDNCCPT2: carnitine transferase | CoA + stearidonyl carnitine → L-Carnitine + stearidonyl coenzyme A | mitochondrion | - | CPT2 | -
TMNDNCCPT1: carnitine O-palmitoyltransferase | L-Carnitine + timnodonyl coenzyme A → CoA + Timnodonyl carnitine | cytosol | - | (CPT1B) or (CPT1B) or (CPT1B) or (CPT1C) or (CPT1A) or (CPT1B) | -
TMNDNCCRNt: transport into the mitochondria (carnitine) | Timnodonyl carnitine [cytosol] → Timnodonyl carnitine [mitochondrion] | several | - | SLC25A20 | -
TMNDNCCPT2: carnitine transferase | CoA + Timnodonyl carnitine → L-Carnitine + timnodonyl coenzyme A | mitochondrion | - | CPT2 | -
TTDCPT1: carnitine O-palmitoyltransferase | L-Carnitine + Tetradecanoyl-CoA (n-C14:0CoA) → CoA + tetradecanoyl carnitine | cytosol | - | (CPT1B) or (CPT1B) or (CPT1A) or (CPT1B) or (CPT1C) or (CPT1B) | -
TTDCRNt: transport into the mitochondria (carnitine) | tetradecanoyl carnitine [cytosol] → tetradecanoyl carnitine [mitochondrion] | several | - | SLC25A20 | -
TTDCPT2: carnitine transferase | CoA + tetradecanoyl carnitine → L-Carnitine + Tetradecanoyl-CoA (n-C14:0CoA) | mitochondrion | - | CPT2 | -
VACCCPT1: carnitine O-palmitoyltransferase | L-Carnitine + vaccenyl coenzyme A → CoA + Vaccenyl carnitine | cytosol | - | (CPT1B) or (CPT1B) or (CPT1B) or (CPT1C) or (CPT1A) or (CPT1B) | -
VACCCRNt: transport into the mitochondria (carnitine) | Vaccenyl carnitine [cytosol] → Vaccenyl carnitine [mitochondrion] | several | - | SLC25A20 | -
VACCCPT2: carnitine transferase | CoA + Vaccenyl carnitine → L-Carnitine + vaccenyl coenzyme A | mitochondrion | - | CPT2 | -